One subsystem of KBase model GCF_001458475.1, a genome-scale metabolic model of Kingella kingae: 3 reactions and 3 genes.
The model file names no subsystems; reactions are grouped by the subsystem or pathway that their identifiers have in BiGG, VMH, KEGG or MetaCyc, so a group may be only a fragment of its pathway.

- ATP + L-Alanine + UDP-MurNAc -> ADP + Phosphate + H+ + UDP-N-acetylmuramoyl-L-alanine in the cytosol. UDP-N-acetylmuramate:L-alanine ligase (ADP-forming) (EC 6.3.2.8), encoded by KKKWG1_RS08710.
- ATP + D-Glutamate + UDP-N-acetylmuramoyl-L-alanine -> ADP + Phosphate + H+ + UDP-N-acetylmuramoyl-L-alanyl-D-glutamate in the cytosol. UDP-N-acetylmuramoyl-L-alanine:D-glutamate ligase(ADP-forming) (EC 6.3.2.9), encoded by KKKWG1_RS09205.
- L-Glutamate <-> D-Glutamate in the cytosol. glutamate racemase (EC 5.1.1.3), encoded by KKKWG1_RS03495.

Genes: KKKWG1_RS08710, KKKWG1_RS09205, KKKWG1_RS03495

Subsystem: D-Glutamine and D-glutamate metabolism